E_coli_KTE31_388739.3_gf_def (MGXlab/DNNGIOR): Folate biosynthesis
Organism: an organism or community that the file does not name
14 reactions.
The model file names no subsystems; reactions are grouped by the subsystem or pathway that their identifiers have in BiGG, VMH, KEGG or MetaCyc, so a group may be only a fragment of its pathway.

- Base Q + 2 NADP <-> 7-Cyano-7-deazaguanine + 2 NADPH + 3 H+ in the cytosol. queuine:NADP+ oxidoreductase (EC 1.7.1.13), no gene assigned.
- 2,5-Diaminopyrimidine nucleoside triphosphate <-> 2,5-Diamino-6-(5'-triphosphoryl-3',4'-trihydroxy-2'-oxopentyl)- amino-4-oxopyrimidine in the cytosol. GTP 7,8-8,9-dihydrolase (EC 3.5.4.16), no gene assigned.
- 2,5-Diamino-6-(5'-triphosphoryl-3',4'-trihydroxy-2'-oxopentyl)- amino-4-oxopyrimidine -> 7,8-Dihydroneopterin 3'-triphosphate + H2O in the cytosol. 2-Amino-4-hydroxy-6-(erythro-1,2,3-trihydroxypropyl) (EC 3.5.4.16), no gene assigned.
- 3 H2O + 7,8-Dihydroneopterin 3'-triphosphate -> Dihydroneopterin + 3 Phosphate + 3 H+ in the cytosol. 2-Amino-4-hydroxy-6-(erythro-1,2,3-trihydroxypropyl) (EC 3.1.3.1), no gene assigned.
- Dihydroneopterin <-> Glycolaldehyde + 6-hydroxymethyl dihydropterin in the cytosol. 2-Amino-4-hydroxy-6-(D-erythro-1,2,3-trihydroxypropyl)-7,8- (EC 4.1.2.25), no gene assigned.
- 6-hydroxymethyl dihydropterin + ATP -> 2-Amino-4-hydroxy-6-hydroxymethyl-7-8-dihydropteridinediphosphate + AMP + H+ in the cytosol. ATP:2-amino-4-hydroxy-6-hydroxymethyl-7,8-dihydropteridine (EC 2.7.6.3), no gene assigned.
- ABEE + 6-hydroxymethyl dihydropterin <-> H2O + Dihydropteroate in the cytosol. 2-Amino-4-hydroxy-6-hydroxymethyl-7,8-dihydropteridine:4- (EC 2.5.1.15), no gene assigned.
- Dihydropteroate + ATP + L-Glutamate -> Dihydrofolate + ADP + Phosphate + H+ in the cytosol. 7,8-dihydropteroate:L-glutamate ligase (ADP-forming) (EC 6.3.2.12, 6.3.2.17), no gene assigned.
- L-Glutamine + Chorismate <-> ADC + L-Glutamate in the cytosol. chorismate:L-glutamine aminotransferase (EC 2.6.1.85), no gene assigned.
- ATP + L-Glutamate + Tetrahydrofolate -> THF-L-glutamate + ADP + Phosphate + H+ in the cytosol. Tetrahydrofolate:L-glutamate gamma-ligase (ADP-forming) (EC 6.3.2.17), no gene assigned.
- ADC -> ABEE + Pyruvate + H+ in the cytosol. 4-amino-4-deoxychorismate pyruvate-lyase (EC 4.1.3.38), no gene assigned.
- NADPH + H+ + Dihydrobiopterin <-> NADP + Tetrahydrobiopterin in the cytosol. NADPH:6,7-dihydropteridine oxidoreductase (EC 1.5.1.34), no gene assigned.
- Dihydrobiopterin + NADH + H+ <-> Tetrahydrobiopterin + NAD in the cytosol. NADH:6,7-dihydropteridine oxidoreductase (EC 1.5.1.34, 1.6.99.7), no gene assigned.
- H2O + GTP -> Formamidopyrimidine nucleoside triphosphate in the cytosol. GTP 7,8-8,9-dihydrolase (EC 3.5.4.16), no gene assigned.